2702.108 (emmamglass/Gardnerella_Pangenome), a genome-scale metabolic model of Gardnerella vaginalis: subsystems with one or two reactions
The model file names no subsystems; reactions are grouped by the subsystem or pathway that their identifiers have in BiGG, VMH, KEGG or MetaCyc, so a group may be only a fragment of its pathway.
Identifiers like gva:HMPREF0424_0017 are KEGG genes, often of other species, which seem to stand in for this genome's matching genes.

cyanate degradation
1. Carbonic acid hydro-lyase (rxn37640_c), EC 4.2.1.1
   H2CO3 + H+ ⇌ H2O + CO2  (cytosol)
   Genes: gva:HMPREF0424_0017

Zeatin biosynthesis
1. delta2-isopentenyl-diphosphate:tRNA isopentenyltransferase (rxn14073_c), EC 2.5.1.75
   tRNA + DMAPP ⇌ tRNA containing 6-isopentenyladenosine + PPi  (cytosol)
   Genes: gva:HMPREF0424_1090

Pentose and glucuronate interconversions
1. Pectin pectylhydrolase (rxn15321_c), EC 3.1.1.11
   Pectin + H2O ⇌ Methanol + Pectate  (cytosol)
   Genes: rup:DTQ70_21470
2. GALU (rxn38117_c), EC 2.7.7.9
   UTP + Glucose-1-phosphate ⇌ PPi + UDP-glucose  (cytosol)
   Genes: gva:HMPREF0424_0790

Nitrogen metabolism
1. ATP:carbamate phosphotransferase (rxn01016_c), EC 2.7.2.2
   Carbamate + ATP ⇌ ADP + Carbamoylphosphate  (cytosol)
   Genes: gva:HMPREF0424_0918 or haxi:HAALTHF_04080n or gva:HMPREF0424_0917
2. reduced ferredoxin:dinitrogen oxidoreductase (ATP-hydrolysing) (rxn06874_c), EC 1.18.6.1
   N2 + 16 H2O + 16 ATP + 8 Reducedferredoxin ⇌ H2 + 16 ADP + 16 Phosphate + 2 NH3 + 6 H+ + 8 Oxidizedferredoxin  (cytosol)
   Genes: mdv:C5Q96_04625

Glyoxylate and dicarboxylate metabolism
1. Formyltetrahydrofolate Hydrolase (rxn32194_c), EC 3.5.1.10
   10-Formyltetrahydrofolate + H2O ⇌ Formate + Tetrahydrofolate + H+  (cytosol)
   Genes: sali:L593_08190
2. Phosphoglycolate Phosphatase, Glyoxysomal (rxn35247_c), EC 3.1.3.18
   2-Phosphoglycolate + H2O → Glycolate + Phosphate  (cytosol)
   Genes: gva:HMPREF0424_0795 or cgy:CGLY_10085

superpathway of seleno-compound metabolism
1. O3-Acetyl-L-serine acetate-lyase (adding hydrogen sulfide) (rxn35480_c), EC 2.5.1.47
   Selenide + O-Acetyl-L-serine ⇌ Selenocysteine + Acetate  (cytosol)
   Genes: pfla:Pflav_073950 or gva:HMPREF0424_0549

Ubiquinone and other terpenoid-quinone biosynthesis
1. rxn04673 (rxn04673_c), EC 2.5.1.-
   1-4-Dihydroxy-2-naphthoate + Phytyl diphosphate → Demethylphylloquinone + CO2 + PPi + 2 H+  (cytosol)
   Genes: gva:HMPREF0424_0615
2. Tyrosine Transaminase (rxn37937_c), EC 2.6.1.1, 2.6.1.5, 2.6.1.57
   2-Oxoglutarate + L-Tyrosine ⇌ L-Glutamate + p-hydroxyphenylpyruvate  (cytosol)
   Genes: gva:HMPREF0424_0235 or gva:HMPREF0424_1220

Butirosin and neomycin biosynthesis
1. FMN reductase (rxn13939_c), EC 1.5.1.-, 1.5.1.29, 1.5.1.38
   FMN + NADPH + H+ ⇌ FMNH2 + NADP  (cytosol)
   Genes: gvg:HMPREF0421_20229

Glycosphingolipid biosynthesis - ganglio series
1. N-Acetyl-D-galactosaminyl-(N-acetylneuraminyl)-D-galactosyl-D- glucosylceramide N-acetylhexosaminohydrolase (rxn15478_c), EC 3.2.1.52
   GM2 + H2O ⇌ N-Acetyl-beta-D-galactosamine + GM3  (cytosol)
   Genes: vig:BKP57_05100

Sulfur metabolism
1. alkanesulfonate, reduced-FMN:oxygen oxidoreductase (rxn07204_c), EC 1.14.14.5
   Alkanesulfonate + O2 + FMNH2 ⇌ RCHO + H2O + FMN + Sulfite  (cytosol)
   Genes: pam:PANA_1376

Ascorbate and aldarate metabolism
1. rxn07486 (rxn07486_c), EC 2.7.1.69
   L-Ascorbate + Protein N-pros-phosphohistidine ⇌ L-Ascorbate 6-phosphate + Protein histidine  (cytosol)
   Genes: gva:HMPREF0424_1264 or gva:HMPREF0424_1267 or gva:HMPREF0424_1266 or gva:HMPREF0424_0633

Styrene degradation
1. Acrylamidase (rxn38278_c), EC 3.5.1.4
   Acrylamide + H2O → Acrylate + NH3  (cytosol)
   Genes: lagg:B0E33_10030 or vei:Veis_0353

Tryptophan metabolism
1. Indole Acetamide Hydrolase (rxn38702_c), EC 3.5.1.4
   Indole-3-acetamide + H2O → Indoleacetate + NH3  (cytosol)
   Genes: lagg:B0E33_10030 or vei:Veis_0353

Taurine and hypotaurine metabolism
1. Acetyl-Coa:Phosphate Acetyltransferase (rxn34298_c), EC 2.3.1.8
   Phosphate + Acetyl-CoA ⇌ CoA + Acetylphosphate  (cytosol)
   Genes: gva:HMPREF0424_0624
2. Acetate Kinase (Ec:2.7.2.1) (rxn34299_c), EC 2.7.2.15
   ATP + Acetate ⇌ ADP + Acetylphosphate  (cytosol)
   Genes: gva:HMPREF0424_0623

glycerol degradation V
1. Phosphoenolpyruvate:glycerone phosphotransferase (rxn00745_c), EC 2.7.1.121
   Phosphoenolpyruvate + Glycerone → Pyruvate + Glycerone-phosphate  (cytosol)
   Genes: cug:C1N91_08300

Nitrotoluene degradation
1. rxn07824 (rxn07824_c), EC 1.12.99.6, 1.2.7.1, 1.2.99.2
   2,4-Diamino-6-nitrotoluene ⇌ 2,4-Diamino-6-hydroxylaminotoluene  (cytosol)
   Genes: cthm:CFE_0172

molybdenum cofactor biosynthesis
1. ATP:molybdopterin adenylyltransferase (rxn16574_c), EC 2.7.7.75
   Molybdopterin + ATP ⇌ 5'-O-{[({[(5aR,8R,9aR)-2-amino-4-oxo-6-sulfanyl-7-sulfido-3,5,5a,8,9a,10-hexahydro-4H-pyrano[3,2-g]pteridin-8-yl]methoxy}phosphinato)oxy]phosphinato}adenosine + PPi  (cytosol)
   Genes: bbay:A4V04_07180
2. Adenylyl-Molybdopterin:Molybdate Molybdate Transferase (Amp-Forming) (rxn16583_c), EC 2.10.1.1
   Molybdate + 5'-O-{[({[(5aR,8R,9aR)-2-amino-4-oxo-6-sulfanyl-7-sulfido-3,5,5a,8,9a,10-hexahydro-4H-pyrano[3,2-g]pteridin-8-yl]methoxy}phosphinato)oxy]phosphinato}adenosine + H+ ⇌ Mo-molybdopterin + H2O + AMP  (cytosol)
   Genes: aai:AARI_04680 or iva:Isova_2221

Chlorocyclohexane and chlorobenzene degradation
1. Chloroacetic acid halidohydrolase (rxn03599_c), EC 3.8.1.2, 3.8.1.3
   Chloroacetic acid + H2O ⇌ Cl- + H+ + Glycolate  (cytosol)
   Genes: gva:HMPREF0424_0848

Biotin metabolism
1. Biotin:CoA ligase (AMP-forming) (rxn00792_c), EC 6.2.1.11, 6.3.4.10, 6.3.4.11
   BIOT + ATP → Biotinyl-5-AMP + PPi  (cytosol)
   Genes: wci:WS105_0555 or gva:HMPREF0424_1201
2. Biotinyl-5'-AMP:apo-[carboxylase] ligase (AMP-forming) (rxn06864_c), EC 6.3.4.10, 6.3.4.11, 6.3.4.15
   Apo-[carboxylase] + Biotinyl-5-AMP ⇌ AMP + 2 H+ + Holo-[carboxylase]  (cytosol)
   Genes: wci:WS105_0555 or gva:HMPREF0424_1201

Chloroalkane and chloroalkene degradation
1. Reduced Ferredoxin:Acetylene Oxidoreductase (Atp-Hydrolysing) (rxn06926_c), EC 1.18.6.1
   Ethyne + H2O + ATP + H+ + Reducedferredoxin ⇌ Ethylene + ADP + Phosphate + Oxidizedferredoxin  (cytosol)
   Genes: mdv:C5Q96_04625
2. cis-3-Chloro-2-propene-1-ol:NAD+ oxidoreductase (rxn14089_c), EC 1.1.1.1
   cis-3-Chloro-2-propene-1-ol + NAD ⇌ cis-3-Chloroallyl aldehyde + NADH + H+  (cytosol)
   Genes: gva:HMPREF0424_0254

enterobacterial common antigen biosynthesis
1. Udp-N-Acetyl-D-Glucosamine:Undecaprenyl-Phosphate N-Acetyl-D-Glucosamine Phosphotransferase (rxn08040_c), EC 2.7.8.33
   UDP-N-acetylglucosamine + Undecaprenylphosphate ⇌ Undecaprenyl diphospho N-acetyl-glucosamine + UMP  (cytosol)
   Genes: gva:HMPREF0424_1083

Histidine metabolism
1. 5-Amino-2-oxopentanoate:2-oxoglutarate aminotransferase (rxn38148_c), EC 2.6.1.9
   imidazole acetol-phosphate + L-Glutamate ⇌ L-histidinol-phosphate + 2-Oxoglutarate  (cytosol)
   Genes: gva:HMPREF0424_0235
2. L-Histidine Carboxy-Lyase (Histamine-Forming) (rxn00866_c), EC 4.1.1.22, 4.1.1.28
   H+ + L-Histidine → Histamine + CO2  (cytosol)

D-Alanine metabolism
1. ALAR (rxn38030_c), EC 5.1.1.1
   L-Alanine ⇌ D-Alanine  (cytosol)
   Genes: gva:HMPREF0424_1052 or rrs:RoseRS_2559 or coa:DR71_1499
2. ALAALAr (rxn38070_c), EC 6.3.2.4
   2 D-Alanine + ATP → ADP + Phosphate + H+ + Ala-Ala  (cytosol)
   Genes: gva:HMPREF0424_1233

Fatty Acid Degradation
1. Acetyl-Coa C-Acyltransferase, Putative / 3-Ketoacyl-Coa Thiolase, Putative (rxn31210_c), EC 2.3.1.9
   2 Acetyl-CoA ⇌ Acetoacetyl-CoA + CoA  (cytosol)
   Genes: gva:HMPREF0424_0362
2. primary_alcohol:NAD+ oxidoreductase (rxn05871_c), EC 1.1.1.1, 1.1.1.71
   1-Alcohol + NAD ⇌ NADH + H+ + RCHO  (cytosol)
   Genes: gva:HMPREF0424_0254

Fatty acid elongation
1. Acetyl-Coa C-Acyltransferase, Putative / 3-Ketoacyl-Coa Thiolase, Putative (rxn19980_c), EC 2.3.1.16, 2.3.1.9
   Butyryl-CoA + Acetyl-CoA ⇌ 3-Oxohexanoyl-CoA + CoA  (cytosol)
   Genes: gva:HMPREF0424_0362

Biosynthesis of ansamycins
1. 1-deoxy-1-imino-D-erythrose 4-phosphate synthase (rxn38499_c), EC 2.2.1.1
   Aminofructose 6-phosphate + ribose-5-phosphate ⇌ Iminoerythrose 4-phosphate + Sedoheptulose7-phosphate  (cytosol)
   Genes: gva:HMPREF0424_0902

lactose degradation II
1. 3-Ketolactose Hydrolase (rxn38162_c), EC 3.2.1.23
   3-Ketolactose + H2O ⇌ beta-D-Glucose + 3-Keto-beta-D-galactose  (cytosol)
   Genes: bbf:BBB_0459

Sphingolipid metabolism
1. R06099 (rxn15402_c), EC 3.2.1.23
   LacCer + H2O ⇌ alpha-D-Galactose + Glucocerebroside  (cytosol)
   Genes: bbf:BBB_0459
2. Sulfatide sulfohydrolase (rxn06798_c), EC 3.1.6.1, 3.1.6.8
   Sulfatide + H2O ⇌ Cerebroside + Sulfate + H+  (cytosol)
   Genes: vir:X953_15095

Synthesis and degradation of ketone bodies
1. Hydroxymethylglutaryl Coa Synthase, Mitochondrial (rxn30395_c), EC 2.3.3.10, 4.1.3.5
   H2O + Acetyl-CoA + Acetoacetyl-CoA → CoA + H+ + HMG-CoA  (cytosol)
   Genes: gva:HMPREF0424_0359

Cyanoamino acid metabolism
1. (R)-Prunasin beta-D-glucohydrolase (rxn15343_c), EC 3.2.1.118
   H2O + (R)-Prunasin ⇌ Mandelonitrile + ALPHA-D-GLUCOSE  (cytosol)
   Genes: noa:BKM31_32915 or now:GBF35_11770
2. amygdalin beta-glucosidase (rxn15387_c), EC 3.2.1.117
   (R)-Prunasin + ALPHA-D-GLUCOSE ⇌ (R)-Amygdalin + H2O  (cytosol)
   Genes: noa:BKM31_32915 or now:GBF35_11770

Phenylpropanoid biosynthesis
1. Beta-D-Glucosyl-2-Coumarinate Glucohydrolase (rxn33569_c), EC 3.2.1.21
   beta-D-Glucosyl-2-coumarinate + H2O ⇌ 2-Coumarinate + beta-D-Glucose  (cytosol)
   Genes: noa:BKM31_32915 or now:GBF35_11770

Caprolactam degradation
1. epsilon-Caprolactone lactonohydrolase (rxn02663_c), EC 3.1.1.-, 3.1.1.17
   2-Oxepanone + H2O → 6-Hydroxyhexanoate + H+  (cytosol)
   Genes: lmoi:VV02_08280

Naphthalene degradation
1. Alcohol:Nad+ Oxidoreductase (rxn31891_c), EC 1.1.1.1
   (2-Naphthyl)methanol + NAD ⇌ 2-Naphthaldehyde + NADH + H+  (cytosol)
   Genes: gva:HMPREF0424_0254
2. 1-Hydroxymethylnaphthalene:Nad+ Oxidoreductase (rxn04726_c), EC 1.1.1.1
   1-Naphthalenemethanol + NAD ⇌ 1-Naphthaldehyde + NADH + H+  (cytosol)
   Genes: gva:HMPREF0424_0254

Butanoate metabolism
1. butanal dehydrogenase (rxn34627_c), EC 1.2.1.10, 1.2.1.57, 1.2.1.87
   Butanal + NAD + CoA ⇌ NADH + H+ + Butyryl-CoA  (cytosol)
   Genes: gva:HMPREF0424_0254
2. 4-Hydroxybutanoate:NAD+ oxidoreductase (rxn38972_c), EC 1.1.1.61, 1.2.1.16
   4-Oxobutanoate + NADH + H+ ⇌ 4-Hydroxybutanoate + NAD  (cytosol)
   Genes: gva:HMPREF0424_0561

Steroid hormone biosynthesis
1. Estrone 3-sulfate sulfohydrolase (rxn02798_c), EC 3.1.6.1, 3.1.6.2
   Estrone 3-sulfate + H2O → Estrone + Sulfate + H+  (cytosol)
   Genes: vir:X953_15095

N-Glycan biosynthesis
1. GDPmannose:dolichyl-phosphate O-beta-D-mannosyltransferase (rxn05918_c), EC 2.4.1.83
   GDP-mannose + Dolichyl phosphate + H+ ⇌ Dolichyl phosphate D-mannose + GDP  (cytosol)
   Genes: nph:NP_4658A or nsr:NS506_07821

ribose phosphorylation
1. D-Ribose Pyranase (rxn11775_c), EC 5.-.-.-, 5.4.99.-, 5.4.99.62
   Ribose ⇌ beta-D-Ribofuranose  (cytosol)
   Genes: gva:HMPREF0424_1335

superpathway of chorismate metabolism
1. rxn47399_c, EC 2.6.1.85
   L-Glutamate → L-Glutamine + Chorismate  (cytosol)

oleate biosynthesis III (cyanobacteria)
1. glycerol-3-phosphate acyltransferase (C18:0) (rxn34959_c)
   Glycerol-3-phosphate + Stearoyl-[acyl-carrier protein] ⇌ 1-octadecanoyl-sn-glycerol 3-phosphate + ACP  (cytosol)

Steroid biosynthesis
1. (S)-2,3-Epoxysqualene mutase (cyclizing, cycloartenol-forming) (rxn02291_c), EC 5.4.99.8
   Squalene 2,3-oxide ⇌ Cycloartenol  (cytosol)

hydrogen sulfide biosynthesis II (mammalian)
1. rxn45238_c
   L-Cysteine ⇌ (2R)-2-azaniumyl-4-{[(2R)-2-azaniumyl-2-carboxylatoethyl]sulfanyl}butanoate + H2S  (cytosol)

sulfide oxidation IV (metazoa)
1. rxn40668_c
   GSH + H2S2O3 ⇌ S-Sulfanylglutathione + Sulfite  (cytosol)

lovastatin biosynthesis
1. Acyl-Coa:Malonyl-Coa C-Acyltransferase (Decarboxylating, Oxoacyl- And Enoyl-Reducing, Thioester-Hydrolysing) (rxn07217_c), EC 2.3.1.161
   11 NADPH + S-Adenosyl-L-methionine + Acetyl-CoA + 18 H+ + 8 Malonyl-CoA → Dihydromonacolin L + 6 H2O + 11 NADP + 9 CoA + 8 CO2 + S-Adenosyl-homocysteine  (cytosol)

superpathway of indole-3-acetate conjugate biosynthesis
1. rxn46381_c
   ATP + L-Leucine + Indoleacetate → PPi + AMP + H+  (cytosol)

superpathway of phospholipid biosynthesis I (bacteria)
1. Cytidine Diphosphoglyceride Pyrophosphorylase (rxn36659_c), EC 2.7.7.41
   (2R)-2,3-bis(octadecanoyloxy)propyl phosphate + CTP ⇌ CDP-1,2-dioctadecanoylglycerol + PPi  (cytosol)

superpathway of coenzyme A biosynthesis III (mammals)
1. type III pantothenate kinase (rxn42076_c), EC 2.7.1.33
   ADP + H+ → ATP + PAN  (cytosol)

assimilatory sulfate reduction II
1. SULFITE-REDUCTASE-FERREDOXIN-RXN (rxn27266_c), EC 1.8.7.1
   3 H2O + H2S + 6 Oxidized-ferredoxins ⇌ 6 H+ + Sulfite + 6 Reduced-ferredoxins  (cytosol)

archaetidylserine and archaetidylethanolamine biosynthesis
1. rxn45744_c
   16 Oxidized-ferredoxins + (2S)-2,3-bis{[(3R,7R,11R)-3,7,11,15-tetramethylhexadecyl]oxy}propyl phosphate ⇌ 16 H+ + 2,3-Bis-O-(geranylgeranyl)glycerol 1-phosphate + 16 Reduced-ferredoxins  (cytosol)

sulfur oxidation II (Fe+3-dependent)
1. SULFFEOXIDO-RXN (rxn27262_c)
   4 fe3 + 3 H2O + S-Sulfanylglutathione → GSH + 5 H+ + Sulfite + 4 Fe2+  (cytosol)

1,3-propanediol biosynthesis (engineered)
1. D-glucose transport in via proton symport (periplasm) (rxn08616_c)
   D-Glucose [extracellular] + H+ [extracellular] ⇌ D-Glucose [cytosol] + H+ [cytosol]

nitrite-dependent anaerobic methane oxidation
1. R09996 (rxn16842_c)
   2 NO ⇌ O2 + N2  (cytosol)

hydrogen production I
1. bifurcating [FeFe] hydrogenase (rxn22535_c), EC 1.12.1.4
   NAD + 2 H2 + 2 Oxidized-ferredoxins ⇌ NADH + 3 H+ + 2 Reduced-ferredoxins  (cytosol)